beta-Lactam resistance - Xanthomonas citri pv. citri NT17
KEGG pathway xcn01501
Organism: Xanthomonas citri pv. citri NT17 (Prokaryotes > Bacteria > other Gammaproteobacteria > Xanthomonas)
Genes are placed on KEGG's reference pathway by orthology. The organism may not use every step.
Class: Human Diseases > Drug resistance: antimicrobial

Interactions and regulation (reference wiring, genes placed by orthology)
  UDPMurNAc(oyl-L-Ala-D-gamma-Glu-L-Lys-D-Ala-D-Ala) inhibits J169_03343 [ampR].
  J169_03343 [ampR] represses expression of J169_03242 [ampC].
  J169_01474 [nagZ] indirectly inhibits J169_03545 [blaI].
  J169_03545 [blaI] represses expression of J169_03342 [penP].
  J169_03242 [ampC] inhibits beta-Lactam antibiotics.
  beta-Lactam antibiotics inhibits J169_03568 [mrcA], J169_00776 [mrdA], J169_00895 [ftsI] and the complex of J169_02671 [acrB]/J169_03509 [acrB]/J169_03024 [acrB] + J169_02670 [acrA]/J169_03510 [acrA]/J169_03025 [acrA] + J169_03646 [tolC]/J169_03023 [oprM].
  beta-Lactam antibiotics indirectly activates J169_04077 [ampG].
  beta-Lactam antibiotics activates J169_03544 [blaR1]/J169_00179 [blaR1].
  J169_03544 [blaR1]/J169_00179 [blaR1] inhibits J169_03545 [blaI].
  J169_04077 [ampG] indirectly activates J169_01474 [nagZ].
  J169_01474 [nagZ] indirectly inhibits J169_03343 [ampR].
  J169_03342 [penP] inhibits beta-Lactam antibiotics.

Genes
  J169_04077: Na+/melibiose symporter [K08218]
  J169_01474: Beta-glucosidase-related glycosidase [K01207; EC 3.2.1.52]
  J169_03343: Transcriptional regulator [K17850]
  J169_03242: Beta-lactamase class C-like penicillin binding protein [K01467; EC 3.5.2.6]
  J169_03544: TonB family C-terminal domain [K02172]
  J169_00179: Antirepressor regulating drug resistance, predicted signal transduction N-terminal membrane component [K02172]
  J169_03545: putative transcriptional regulator [K02171]
  J169_03342: Beta-lactamase class A [K17836; EC 3.5.2.6]
  J169_02670: RND family efflux transporter, MFP subunit [K03585]
  J169_03510: RND family efflux transporter, MFP subunit [K03585]
  J169_03025: RND family efflux transporter, MFP subunit [K03585]
  J169_02671: The (Largely Gram-negative Bacterial) Hydrophobe/Amphiphile Efflux-1 (HAE1) Family [K18138]
  J169_03509: Cation/multidrug efflux pump [K18138]
  J169_03024: The (Largely Gram-negative Bacterial) Hydrophobe/Amphiphile Efflux-1 (HAE1) Family [K18138]
  J169_03023: efflux transporter, outer membrane factor (OMF) lipoprotein, NodT family [K18139]
  J169_03646: type I secretion outer membrane protein, TolC family [K12340]
  J169_03568: penicillin-binding protein, 1A family [K05366; EC 2.4.99.28, 3.4.16.4]
  J169_00776: peptidoglycan glycosyltransferase [K05515; EC 3.4.16.4]
  J169_00895: peptidoglycan synthetase FtsI [K03587; EC 3.4.16.4]

Modules complete in this genome
  beta-Lactam resistance, Bla system (M00627)
